Histidine metabolism in Lactiplantibacillus plantarum
Subsystem of Lactobacillus plantarum 90sk (Tjmoutinho/Lactobacillus), a genome-scale metabolic model of Lactiplantibacillus plantarum. It holds 15 reactions and 15 genes.
The model file names no subsystems; reactions are grouped by the subsystem or pathway that their identifiers have in BiGG, VMH, KEGG or MetaCyc, so a group may be only a fragment of its pathway.

reaction | equation | compartment | EC | gene rule | PMID
5-Amino-2-oxopentanoate:2-oxoglutarate aminotransferase | 2-Oxoglutarate + L-histidinol-phosphate <=> L-Glutamate + imidazole acetol-phosphate | cytosol | 2.6.1.9 | 1590__SBML_DOTKSBML_DOT__peg_._1425 | -
N-Formimino-L-glutamate formiminohydrolase | L-Glutamate + Formamide => H2O + N-Formimino-L-glutamate | cytosol | 3.5.3.8 | 1590__SBML_DOTKSBML_DOT__peg_._1983 | -
5-Formiminotetrahydrofolate:L-glutamate N-formiminotransferase | L-Glutamate + 5-Formiminotetrahydrofolate <=> Tetrahydrofolate + N-Formimino-L-glutamate | cytosol | 2.1.2.5 | 1590__SBML_DOTKSBML_DOT__peg_._290 | -
1-(5-phospho-D-ribosyl)-ATP:diphosphate phospho-alpha-D-ribosyl-transferase | ATP + PRPP => PPi + H+ + Phosphoribosyl-ATP | cytosol | 2.4.2.17 | 1590__SBML_DOTKSBML_DOT__peg_._1434 | -
Phosphoribosyl-ATP pyrophosphohydrolase | H2O + Phosphoribosyl-ATP => PPi + 2 H+ + Phosphoribosyl-AMP | cytosol | 3.6.1.31 | 1590__SBML_DOTKSBML_DOT__peg_._1426 and 1590__SBML_DOTKSBML_DOT__peg_._1427 | -
1-(5-phospho-D-ribosyl)-AMP 1,6-hydrolase | H2O + Phosphoribosyl-AMP <=> phosphoribosylformiminoaicar-phosphate | cytosol | 3.5.4.19 | 1590__SBML_DOTKSBML_DOT__peg_._1426 and 1590__SBML_DOTKSBML_DOT__peg_._1427 | -
N-(5'-Phospho-D-ribosylformimino)-5-amino-1- (5''-phospho-D-ribosyl)-4-imidazolecarboxamide ketol-isomerase | H+ + phosphoribosylformiminoaicar-phosphate <=> phosphoribulosylformimino-AICAR-phosphate | cytosol | 5.3.1.16 | 1590__SBML_DOTKSBML_DOT__peg_._1429 | -
Imidazole-glycerol-3-phosphate synthase | L-Glutamine + phosphoribulosylformimino-AICAR-phosphate => L-Glutamate + 2 H+ + D-erythro-imidazol-glycerol-phosphate + AICAR | cytosol | 2.4.2.-, 4.1.3.-, 4.3.2.10 | 1590__SBML_DOTKSBML_DOT__peg_._1428 | -
D-erythro-1-(Imidazol-4-yl)glycerol 3-phosphate hydro-lyase | D-erythro-imidazol-glycerol-phosphate => H2O + imidazole acetol-phosphate | cytosol | 4.2.1.19 | 1590__SBML_DOTKSBML_DOT__peg_._1431 or 1590__SBML_DOTKSBML_DOT__peg_._1567 | -
L-Histidinol-phosphate phosphohydrolase | H2O + L-histidinol-phosphate => Phosphate + L-Histidinol | cytosol | 3.1.3.15 | 1590__SBML_DOTKSBML_DOT__peg_._1435 | -
L-Histidinol:NAD+ oxidoreductase | NAD + L-Histidinol <=> NADH + H+ + L-Histidinal | cytosol | 1.1.1.23 | 1590__SBML_DOTKSBML_DOT__peg_._1432 or 1590__SBML_DOTKSBML_DOT__peg_._1432 | -
L-Histidinal:NAD+ oxidoreductase | H2O + NAD + L-Histidinal => NADH + 2 H+ + L-Histidine | cytosol | 1.1.1.23 | 1590__SBML_DOTKSBML_DOT__peg_._1432 or 1590__SBML_DOTKSBML_DOT__peg_._1432 | -
beta-Alanyl-N(pai)-methyl-L-histidine hydrolase | H2O + Anserine <=> beta-Alanine + 1-Methylhistidine | cytosol | 3.4.13.20, 3.4.13.5 | 1590__SBML_DOTKSBML_DOT__peg_._1175 | -
N-Formyl-L-aspartate amidohydrolase | H2O + N-Formyl-L-aspartate <=> L-Aspartate + Formate | cytosol | 3.5.1.15, 3.5.1.8 | 1590__SBML_DOTKSBML_DOT__peg_._1901 | -
Imidazole acetaldehyde:NAD+ oxidoreductase | H2O + NAD + Imidazole acetaldehyde => NADH + 2 H+ + 4-Imidazoleacetate | cytosol | 1.2.1.3 | 1590__SBML_DOTKSBML_DOT__peg_._2149 | -